One subsystem of Generated by homology with MetaCyc database (JunGeng/Microbiota-D3), a genome-scale metabolic model of Streptococcus mutans UA159: 7 reactions and 9 genes.

- 2-oxoglutarate + N-acetyl-L-ornithine <=> N-acetyl-L-glutamate 5-semialdehyde + L-glutamate in the system. acetylornithine aminotransferase;acetylornithine transaminase;N-acetylornithine aminotransferase (EC 2.6.1.11), encoded by NP_721094.1. Rhea 18052; KEGG R02283.
- N-acetyl-L-glutamate 5-semialdehyde + NADP+ + phosphate <=> N-acetylglutamyl-phosphate + NADPH + H+ in the system. N-acetyl-gamma-glutamyl-phosphate reductase;N-acetylglutamylphosphate reductase (EC 1.2.1.38), encoded by NP_721091.1. Rhea 21591; KEGG R03443.
- N-acetyl-L-glutamate + ATP <=> ADP + N-acetylglutamyl-phosphate in the system. acetylglutamate kinase (EC 2.7.2.8), encoded by NP_721093.1. Rhea 14632; KEGG R02649.
- 2 ATP + L-glutamine + hydrogencarbonate + H2O => 2 ADP + carbamoyl phosphate + L-glutamate + 2 H+ + phosphate in the system. carbamoyl phosphate synthase;carbamoyl-phosphate synthetase;carbamoyl phosphate synthetase;glutamine-dependent carbamoyl-phosphate synthase;carbamoyl-phosphate synthase (glutamine-hydrolysing) (EC 6.3.5.5), encoded by NP_721269.1 or NP_721270.1. Rhea 18634; KEGG R00575.
- carbamoyl phosphate + L-ornithine <=> L-citrulline + H+ + phosphate in the system. L-ornithine carbamoyltransferase;ornithine carbamoyltransferase, catabolic (EC 2.1.3.3), encoded by NP_720725.1 or NP_720998.1. Rhea 19516; KEGG R01398.
- ATP + L-aspartate + L-citrulline => AMP + L-arginino-succinate + diphosphate + H+ in the system. arginosuccinate synthetase;argininosuccinate synthase (EC 6.3.4.5), encoded by NP_720787.1. Rhea 10932; KEGG R01954.
- L-arginino-succinate <=> L-arginine + fumarate in the system. argininosuccinate lyase;argininosuccinase (EC 4.3.2.1), encoded by NP_720788.1. Rhea 24023; KEGG R01086.

Subsystem: L-arginine biosynthesis II (acetyl cycle)